Galactose metabolism in Sphingomonas wittichii (strain RW1 / DSM 6014 / JCM 10273)
Subsystem of Path2Models BMID000000140550, a genome-scale metabolic model of Sphingomonas wittichii (strain RW1 / DSM 6014 / JCM 10273). It holds 10 reactions and 8 genes.
The model assigns no subsystems; reactions are grouped by the KEGG pathway of their KEGG reaction, so a group may be only a fragment of its pathway. Arrows are two-way because the pipeline did not curate directions.

1. alpha-D-Glucose 1-phosphate 1,6-phosphomutase (MNXR34277_i), EC 5.4.2.10, 5.4.2.2, 5.4.2.5, 5.4.2.6, 5.4.2.8
   alpha-D-glucose 6-phosphate(2-) <=> alpha-D-glucose 1-phosphate(2-)  (intracellular)
   Genes: Swit_0539 or MetaCyc_GHZK_548_MONOMER

2. UTP:alpha-D-glucose-1-phosphate uridylyltransferase (MNXR37123_i), EC 2.7.7.9
   H(+) + diphosphate(3-) + UDP-D-glucose(2-) <=> H(+) + UTP (3-) + alpha-D-glucose 1-phosphate(2-)  (intracellular)
   Genes: Swit_2861 or MetaCyc_GHZK_2895_MONOMER

3. UTP:D-Tagatose 6-phosphate 1-phosphotransferase (MNXR59464_i), EC 2.7.1.11
   2 H(+) + D-tagatose 1,6-bisphosphate + UDP <=> UTP (3-) + D-tagatofuranose 6-phosphate(2-)  (intracellular)
   Genes: Swit_3015

4. ATP:D-tagatose-6-phosphate 1-phosphotransferase (MNXR4173_i), EC 2.7.1.11, 2.7.1.144, 2.7.1.145, 2.7.1.56
   H(+) + D-tagatose 1,6-bisphosphate + ADP <=> ATP + D-tagatofuranose 6-phosphate(2-)  (intracellular)
   Genes: Swit_3015

5. CTP:D-Tagatose 6-phosphate 1-phosphotransferase (MNXR59463_i), EC 2.7.1.11
   2 H(+) + D-tagatose 1,6-bisphosphate + CDP <=> CTP(3-) + D-tagatofuranose 6-phosphate(2-)  (intracellular)
   Genes: Swit_3015

6. ITP:D-Tagatose 6-phosphate 1-phosphotransferase (MNXR59465_i), EC 2.7.1.11
   2 H(+) + D-tagatose 1,6-bisphosphate + IDP <=> ITP(3-) + D-tagatofuranose 6-phosphate(2-)  (intracellular)
   Genes: Swit_3015

7. ATP:alpha-D-glucose 6-phosphotransferase (MNXR14890_i), EC 2.7.1.1, 2.7.1.2
   H(+) + alpha-D-glucose 6-phosphate(2-) + ADP <=> ATP + alpha-D-glucose  (intracellular)
   Genes: Swit_1625

8. alpha-D-Glucose 6-phosphate phosphohydrolase (MNXR14892_i), EC 3.1.3.9
   H2O + alpha-D-glucose 6-phosphate(2-) <=> phosphate + alpha-D-glucose  (intracellular)
   Genes: Swit_1625

9. UDP-glucose 4-epimerase (MNXR55998_i), EC 5.1.3.2
   UDP-D-glucose(2-) <=> UDP-alpha-D-galactose  (intracellular)
   Genes: Swit_2978 or MetaCyc_GHZK_3012_MONOMER

10. UDP-D-galactopyranose furanomutase (MNXR55999_i), EC 5.4.99.9
   UDP-alpha-D-galactose <=> UDP-alpha-D-galactofuranose  (intracellular)

Genes: Swit_0539, MetaCyc_GHZK_548_MONOMER, Swit_1625, Swit_2861, MetaCyc_GHZK_2895_MONOMER, Swit_3015, Swit_2978, MetaCyc_GHZK_3012_MONOMER